CL_bin_20_pep (JianfengLiu1/Biohydrogen_GEMs_iMeta): Reactions with no subsystem
Organism: an organism or community that the file does not name
13 reactions.

reaction | equation | compartment | EC | gene rule | PMID
DHNAOT_1: 1 4 dihydroxy 2 naphthoate octaprenyltransferase | 1,4-Dihydroxy-2-naphthoate + NAD+ + All-trans-Octaprenyl diphosphate → 2-Demethylmenaquinone 8 + CO2 + NADH + Diphosphate | cytosol | - | - | -
GRXR: Glutaredoxin reductase | Glutaredoxin (oxidized) + 2 Reduced glutathione → Glutaredoxin (reduced) + Oxidized glutathione | cytosol | 1.8.4.2 | - | -
H2CO3D2: Carboxylic acid dissociation | H+ + Bicarbonate ⇌ Carbonic acid | cytosol | - | none (spontaneous) | -
araphe2: Aromatic amino acid aminotransferase phenylalanine | (S)-3-Methyl-2-oxopentanoate + L-Phenylalanine ⇌ L-Isoleucine + Phenylpyruvate | cytosol | - | - | -
Growth: Biomass reaction | 0.000223 10-Formyltetrahydrofolate + 0.513689 L-Alanine + 0.000223 S-Adenosyl-L-methionine + 0.295792 L-Arginine + 0.241055 L-Asparagine + 0.241055 L-Aspartate + 54.1248 ATP + 0.005205 Calcium + 0.005205 Chloride + 0.000576 CoA + 0.0001 Co2+ + 0.133508 CTP + 0.000709 Copper + 0.09158 L-Cysteine + 0.026166 DATP + 0.027017 DCTP + 0.027017 DGTP + 0.026166 DTTP + 0.000223 FAD + 0.006715 Fe2+ + 0.007808 Iron (Fe3+) + 0.26316 L-Glutamine + 0.26316 L-Glutamate + 0.612638 Glycine + 0.215096 GTP + 48.6015 H2O + 0.094738 L-Histidine + 0.290529 L-Isoleucine + 0.195193 Potassium + 0.450531 L-Leucine + 0.343161 L-Lysine + 0.153686 L-Methionine + 0.008675 Magnesium + 0.000223 5,10-Methylenetetrahydrofolate + 0.000691 Manganese + 0.0001 Menaquinol 8 + 0.001831 NAD+ + 0.000447 NADP+ + 0.185265 L-Phenylalanine + 0.221055 L-Proline + 0.000223 Pyridoxal 5'-phosphate + 0.000223 Riboflavin C17H20N4O6 + 0.215792 L-Serine + 0.004338 Sulfate + 0.000223 5,6,7,8-Tetrahydrofolate + 0.000223 Thiamine diphosphate + 0.253687 L-Threonine + 0.056843 L-Tryptophan + 0.137896 L-Tyrosine + 0.1 Undecaprenyl-diphospho-N-acetylmuramoyl-(N-acetylglucosamine)-L-ala-D-glu-meso-2,6-diaminopimeloyl-D-ala-D-ala + 0.144104 UTP + 0.423162 L-Valine + 0.000341 Zinc → 53.95 ADP + 53.95 H+ + 53.9457 Phosphate + 0.773903 Diphosphate | cytosol | - | - | -
aratyr2: Aromatic amino acid aminotransferase tyrosine | (S)-3-Methyl-2-oxopentanoate + L-Tyrosine ⇌ 3-(4-Hydroxyphenyl)pyruvate + L-Isoleucine | cytosol | - | - | -
DHPPDA_2: Diaminohydroxyphosphoribosylaminopyrimidine deaminase | 2 5 Diamino 6 hydroxy 4 5 phosphoribosylamino pyrimidine + H2O → 5-Amino-6-(5'-phosphoribosylamino)uracil + H+ + Ammonia | cytosol | - | - | -
ADD_respiratory1 | 7 ADP + 11 H+ + 4 NADH + 2 O2 + 7 Phosphate → 7 ATP + 11 H2O + 4 NAD+ | cytosol | - | - | -
NADH | NADH ⇌ NAD+ | cytosol | - | - | -
NADPH | NADPH ⇌ NADP+ | cytosol | - | - | -
MASMU: METHYLASPARTATE-MUTASE-RXN | L-Glutamate → Threo-3-methyl-L-aspartate(1-) | cytosol | - | - | -
BMAAT: RXN-7751 | 2-Oxoglutarate + Threo-3-methyl-L-aspartate(1-) → 2-methyl-3-oxosuccinate(2-) + L-Glutamate | cytosol | - | - | -
MOADC: RXN-7746 | 2-methyl-3-oxosuccinate(2-) + H+ → 2-Oxobutanoate + CO2 | cytosol | - | - | -